Amino sugar and nucleotide sugar metabolism in Clostridioides difficile 630
Subsystem of Clostridium difficile 630 (csbl/Jenior_CdifficileGENRE_2021), a genome-scale metabolic model of Clostridioides difficile 630. It holds 17 reactions and 13 genes.
The model file names no subsystems; reactions are grouped by the subsystem or pathway that their identifiers have in BiGG, VMH, KEGG or MetaCyc, so a group may be only a fragment of its pathway.

1. N-Acetylneuraminate pyruvate-lyase (N-acetyl-D-mannosamine-forming), EC 2.7.1.59, 4.1.3.3, 4.2.1.66
   Neu5Ac ⇌ Pyruvate + N-Acetyl-D-mannosamine  (cytosol)
   Genes: 272563_._8_._peg_._2355 or 272563_._8_._peg_._2355

2. UDP-N-acetyl-D-glucosamine 2-epimerase, EC 3.2.1.183, 5.1.3.14
   UDP + N-Acetyl-D-mannosamine → H2O + UDP-N-acetylglucosamine  (cytosol)
   Genes: 272563_._8_._peg_._1085

3. UDP-N-acetyl-D-glucosamine 4-epimerase, EC 5.1.3.2, 5.1.3.7
   UDP-N-acetylglucosamine ⇌ UDP-N-acetyl-D-galactosamine  (cytosol)
   Genes: 272563_._8_._peg_._2839

4. UDP-N-acetyl-D-glucosamine 2-epimerase, EC 5.1.3.14
   UDP-N-acetylglucosamine ⇌ UDP-N-acetyl-D-mannosamine  (cytosol)
   Genes: 272563_._8_._peg_._1085

5. N-acetyl-D-mannosamine N-acetylmannosaminohydrolase, EC 3.2.1.-, 5.1.3.14
   H2O + UDP-N-acetyl-D-mannosamine → UDP + N-Acetyl-D-mannosamine  (cytosol)

6. ATP:N-acyl-D-mannosamine 6-phosphotransferase, EC 2.7.1.60
   ATP + N-Acetyl-D-mannosamine → ADP + H+ + N-Acetylmannosamine 6-phosphate  (cytosol)
   Genes: 272563_._8_._peg_._2351

7. N-Acetyl-D-glucosamine 6-phosphate 2-epimerase, EC 5.1.3.9
   N-Acetyl-D-glucosamine 6-phosphate ⇌ N-Acetylmannosamine 6-phosphate  (cytosol)
   Genes: 272563_._8_._peg_._2356

8. Phosphoenolpyruvate:UDP-N-acetyl-D-glucosamine 1-carboxyvinyl-transferase, EC 2.5.1.7
   UDP-N-acetylglucosamine + Phosphoenolpyruvate ⇌ Phosphate + UDP-N-acetylglucosamine enolpyruvate  (cytosol)
   Genes: 272563_._8_._peg_._139

9. UDP-N-acetylmuramate:NADP+ oxidoreductase, EC 1.1.1.158, 1.3.1.98
   NADP + UDP-MurNAc ⇌ NADPH + H+ + UDP-N-acetylglucosamine enolpyruvate  (cytosol)
   Genes: 272563_._8_._peg_._3565

10. UTP:N-acetyl-alpha-D-glucosamine-1-phosphate uridylyltransferase, EC 2.7.7.23
   UTP + N-Acetyl-D-glucosamine1-phosphate ⇌ PPi + UDP-N-acetylglucosamine  (cytosol)

11. CDP-3,6-dideoxy-D-glucose 2-epimerase, EC 5.1.3.10
   CDPparatose ⇌ CDPtyvelose  (cytosol)
   Genes: 272563_._8_._peg_._1085

12. N-Acetyl-D-glucosamine 1-phosphate 1,6-phosphomutase, EC 5.4.2.3
   N-Acetyl-D-glucosamine 6-phosphate ⇌ N-Acetyl-D-glucosamine1-phosphate  (cytosol)
   Genes: 272563_._8_._peg_._1282

13. UTP:alpha-D-xylose-1-phosphate uridylyltransferase, EC 2.7.7.11
   UTP + alpha-D-Xylose 1-phosphate ⇌ PPi + H+ + UDP-xylose  (cytosol)
   Genes: 272563_._8_._peg_._229

14. Acetyl-CoA:D-glucosamine-1-phosphate N-acetyltransferase, EC 2.3.1.157
   Acetyl-CoA + D-Glucosamine1-phosphate → CoA + H+ + N-Acetyl-D-glucosamine1-phosphate  (cytosol)
   Genes: 272563_._8_._peg_._3683 and 272563_._8_._peg_._3683

15. D-Glucosamine 1-phosphate 1,6-phosphomutase, EC 5.4.2.10
   D-Glucosamine1-phosphate ⇌ D-Glucosamine phosphate  (cytosol)
   Genes: 272563_._8_._peg_._135

16. D-glucosamine-6-phosphate aminohydrolase (ketol isomerizing), EC 3.5.99.6
   H2O + D-Glucosamine phosphate → NH3 + D-fructose-6-phosphate  (cytosol)
   Genes: 272563_._8_._peg_._1062

17. N-Acetyl-D-glucosamine-6-phosphate amidohydrolase, EC 3.5.1.25
   H2O + N-Acetyl-D-glucosamine 6-phosphate ⇌ Acetate + D-Glucosamine phosphate  (cytosol)
   Genes: CD630_10100